Arginine and proline metabolism in an organism or community that the file does not name
Subsystem of Tepidimicrobiaceae_MAG_07_testmultiplegenomes (TheMEMOLab/SalmonMicrobialGenomeAtlas_SMGA), a genome-scale metabolic model of an organism or community that the file does not name. It holds 14 reactions and 20 genes.
The model file names no subsystems; reactions are grouped by the subsystem or pathway that their identifiers have in BiGG, VMH, KEGG or MetaCyc, so a group may be only a fragment of its pathway.

1. acetyl CoA L glutamate N acetyltransferase (R_rxn00192), EC 2.3.1.1
   Acetyl-CoA + L-Glutamate -> H+ + CoA + N-Acetyl-L-glutamate  (cytosol)
   Genes: Tepidimicrobiaceae_MAG_07__testmultiplegenomes.RAST.CDS.3857 or Tepidimicrobiaceae_MAG_07__testmultiplegenomes.RAST.CDS.3557 or Tepidimicrobiaceae_MAG_07__testmultiplegenomes.RAST.CDS.3828 or Tepidimicrobiaceae_MAG_07__testmultiplegenomes.RAST.CDS.3860

2. L Arginine amidinohydrolase (R_rxn00394), EC 3.5.3.1
   H2O + L-Arginine -> Ornithine + Urea  (cytosol)
   Genes: Tepidimicrobiaceae_MAG_07__testmultiplegenomes.RAST.CDS.3748

3. N2 Acetyl L ornithine amidohydrolase (R_rxn00469), EC 3.5.1.14, 3.5.1.16
   H2O + N2-Acetyl-L-ornithine <-> Acetate + Ornithine  (cytosol)
   Genes: Tepidimicrobiaceae_MAG_07__testmultiplegenomes.RAST.CDS.4101 or Tepidimicrobiaceae_MAG_07__testmultiplegenomes.RAST.CDS.2027

4. N acetyl L citrulline amidohydrolase (R_rxn15972), EC 3.5.1.16
   H2O + Naccitr_L <-> Acetate + L-Citrulline  (cytosol)
   Genes: Tepidimicrobiaceae_MAG_07__testmultiplegenomes.RAST.CDS.2027 or Tepidimicrobiaceae_MAG_07__testmultiplegenomes.RAST.CDS.4101

5. L ornithine ammonia lyase cyclizing L proline forming (R_rxn00471), EC 4.3.1.12
   Ornithine -> Ammonium + L-Proline  (cytosol)
   Genes: Tepidimicrobiaceae_MAG_07__testmultiplegenomes.RAST.CDS.3468

6. L Proline NAD plus 5 oxidoreductase (R_rxn00929), EC 1.5.1.2
   NAD+ + L-Proline <-> 2 H+ + NADH + 1-Pyrroline-5-carboxylate  (cytosol)
   Genes: Tepidimicrobiaceae_MAG_07__testmultiplegenomes.RAST.CDS.3839

7. L Proline NADP plus 5 oxidoreductase (R_rxn00931), EC 1.5.1.2
   NADP+ + L-Proline <-> 2 H+ + NADPH + 1-Pyrroline-5-carboxylate  (cytosol)
   Genes: Tepidimicrobiaceae_MAG_07__testmultiplegenomes.RAST.CDS.3839

8. proline racemase (R_rxn00933), EC 5.1.1.4
   L-Proline <-> D-Proline  (cytosol)
   Genes: Tepidimicrobiaceae_MAG_07__testmultiplegenomes.RAST.CDS.3688

9. 5 Aminopentanoate lipoate oxidoreductase cyclizing (R_rxn02029), EC 1.21.4.1, 1.4.1.12
   Lipoate + 5-Aminopentanoate <-> D-Proline + Dihydrolipoate  (cytosol)
   Genes: (Tepidimicrobiaceae_MAG_07__testmultiplegenomes.RAST.CDS.3692 or Tepidimicrobiaceae_MAG_07__testmultiplegenomes.RAST.CDS.3691) or (Tepidimicrobiaceae_MAG_07__testmultiplegenomes.RAST.CDS.3694 or Tepidimicrobiaceae_MAG_07__testmultiplegenomes.RAST.CDS.3690 or Tepidimicrobiaceae_MAG_07__testmultiplegenomes.RAST.CDS.3689) or (Tepidimicrobiaceae_MAG_07__testmultiplegenomes.RAST.CDS.3689 or Tepidimicrobiaceae_MAG_07__testmultiplegenomes.RAST.CDS.3690 or Tepidimicrobiaceae_MAG_07__testmultiplegenomes.RAST.CDS.3694)

10. L Arginine iminohydrolase (R_rxn00395), EC 3.5.3.6
   H2O + L-Arginine -> Ammonium + L-Citrulline  (cytosol)
   Genes: Tepidimicrobiaceae_MAG_07__testmultiplegenomes.RAST.CDS.1826

11. L arginine carboxy lyase agmatine forming (R_rxn00405), EC 4.1.1.19
   H+ + L-Arginine -> CO2 + Agmatine  (cytosol)
   Genes: Tepidimicrobiaceae_MAG_07__testmultiplegenomes.RAST.CDS.3301

12. Agmatine amidinohydrolase (R_rxn00858), EC 3.5.3.11
   H2O + Agmatine -> Urea + Putrescine  (cytosol)
   Genes: Tepidimicrobiaceae_MAG_07__testmultiplegenomes.RAST.CDS.4038

13. Creatinine iminohydrolase (R_rxn02090), EC 3.5.4.1, 3.5.4.21
   H2O + H+ + Creatinine <-> Ammonium + methhydntn  (cytosol)
   Genes: Tepidimicrobiaceae_MAG_07__testmultiplegenomes.RAST.CDS.2832 or Tepidimicrobiaceae_MAG_07__testmultiplegenomes.RAST.CDS.2833

14. R03314 (R_rxn02374)
   L-Glutamate 5-semialdehyde -> H2O + H+ + 1-Pyrroline-5-carboxylate  (cytosol)
   Genes: unknown gene

Genes: Tepidimicrobiaceae_MAG_07__testmultiplegenomes.RAST.CDS.3857, Tepidimicrobiaceae_MAG_07__testmultiplegenomes.RAST.CDS.3557, Tepidimicrobiaceae_MAG_07__testmultiplegenomes.RAST.CDS.3828, Tepidimicrobiaceae_MAG_07__testmultiplegenomes.RAST.CDS.3860, Tepidimicrobiaceae_MAG_07__testmultiplegenomes.RAST.CDS.3748, Tepidimicrobiaceae_MAG_07__testmultiplegenomes.RAST.CDS.1826, Tepidimicrobiaceae_MAG_07__testmultiplegenomes.RAST.CDS.3301, Tepidimicrobiaceae_MAG_07__testmultiplegenomes.RAST.CDS.4101, Tepidimicrobiaceae_MAG_07__testmultiplegenomes.RAST.CDS.2027, Tepidimicrobiaceae_MAG_07__testmultiplegenomes.RAST.CDS.3468, Tepidimicrobiaceae_MAG_07__testmultiplegenomes.RAST.CDS.4038, Tepidimicrobiaceae_MAG_07__testmultiplegenomes.RAST.CDS.3839, Tepidimicrobiaceae_MAG_07__testmultiplegenomes.RAST.CDS.3688, Tepidimicrobiaceae_MAG_07__testmultiplegenomes.RAST.CDS.3692, Tepidimicrobiaceae_MAG_07__testmultiplegenomes.RAST.CDS.3691, Tepidimicrobiaceae_MAG_07__testmultiplegenomes.RAST.CDS.3694, Tepidimicrobiaceae_MAG_07__testmultiplegenomes.RAST.CDS.3690, Tepidimicrobiaceae_MAG_07__testmultiplegenomes.RAST.CDS.3689, Tepidimicrobiaceae_MAG_07__testmultiplegenomes.RAST.CDS.2832, Tepidimicrobiaceae_MAG_07__testmultiplegenomes.RAST.CDS.2833